One subsystem of SRR22360815_bin.4 (ParkinsonLab/Chicken_microbiome), a genome-scale metabolic model of an organism or community that the file does not name: 4 reactions and 3 genes.

1. UDPglucose 4-epimerase, EC 5.1.3.2
   UDP-glucose <-> UDP-galactose  (cytosol)
   Genes: k141_3147_3945_2956

2. UDP-D-galactopyranose furanomutase, EC 5.4.99.9
   UDP-galactose <-> UDP-D-galacto-1,4-furanose  (cytosol)
   Genes: k141_139720_165_1253

3. UDP-N-acetyl-D-glucosamine 4-epimerase, EC 5.1.3.7
   UDP-N-acetylglucosamine <-> UDP-N-acetyl-D-galactosamine  (cytosol)
   Genes: k141_3147_3945_2950

4. dTDPglucose 4-epimerase, EC 5.1.3.2
   dTDPglucose <-> dTDP-galactose  (cytosol)
   Genes: k141_3147_3945_2956

Subsystem: mycolyl-arabinogalactan-peptidoglycan complex biosynthesis